Mada85 (Talon-Jost/SynCom): coenzyme A biosynthesis I (prokaryotic)
Organism: an organism or community that the file does not name
5 reactions and 2 genes.

reaction | equation | compartment | EC | gene rule | PMID
(R)-4'-Phosphopantothenate:L-cysteine ligase | CTP + L-Cysteine + 4-phosphopantothenate → PPi + 2 H+ + CMP + (R)-4'-Phosphopantothenoyl-L-cysteine | cytosol | 6.3.2.5 | gnl_DSMZ_unitig_0_quiver_consensus_1827631_1826516 | -
N-[(R)-4'-Phosphopantothenoyl]-L-cysteine carboxy-lyase | H+ + (R)-4'-Phosphopantothenoyl-L-cysteine → CO2 + Phosphopantetheine | cytosol | 4.1.1.36 | gnl_DSMZ_unitig_0_quiver_consensus_1827631_1826516 | -
ATP:pantetheine-4'-phosphate adenylyltransferase | ATP + Phosphopantetheine ⇌ PPi + Dephospho-CoA | cytosol | 2.7.7.3 | - | -
ATP:dephospho-CoA 3'-phosphotransferase | ATP + Dephospho-CoA → H+ + ADP + CoA | cytosol | 2.7.1.24 | gnl_DSMZ_unitig_0_quiver_consensus_1762766_1761576 | -
(R)-4'-Phosphopantothenate:L-cysteine ligase | ATP + L-Cysteine + 4-phosphopantothenate → PPi + 2 H+ + AMP + (R)-4'-Phosphopantothenoyl-L-cysteine | cytosol | 6.3.2.5 | gnl_DSMZ_unitig_0_quiver_consensus_1827631_1826516 | -

Genes: gnl_DSMZ_unitig_0_quiver_consensus_1762766_1761576, gnl_DSMZ_unitig_0_quiver_consensus_1827631_1826516